Generated by homology with MetaCyc database (JunGeng/Microbiota-D3): C4 photosynthetic carbon assimilation cycle, PEPCK type
Organism: Parabacteroides distasonis ATCC 8503
5 reactions and 5 genes.

- hydrogencarbonate + H+ ⇌ CO2 + H2O in the system. carbonic anhydrase;carbonate dehydratase;beta-carbonic anhydrase (EC 4.2.1.1), encoded by WP_011966587.1. PMID 2433278.
- 2-oxoglutarate + L-alanine ⇌ L-glutamate + pyruvate in the system. alanine aminotransferase;alanine:2-oxoglutarate aminotransferase;alanine transaminase;glutamatemdashpyruvate aminotransferase;L-alanine:2-oxoglutarate aminotransferase (EC 2.6.1.2), encoded by FQN59_RS02615 [WP_005854538.1].
- 2-oxoglutarate + L-aspartate ⇌ L-glutamate + oxaloacetate in the system. aspartate aminotransferase;aspartate transaminase (EC 2.6.1.1), encoded by WP_005859478.1.
- ATP + oxaloacetate → ADP + CO2 + phosphoenolpyruvate in the system. phosphoenolpyruvate carboxykinase (ATP) (EC 4.1.1.49), encoded by pckA [WP_005860732.1].
- (S)-malate + NADP+ → CO2 + NADPH + pyruvate in the system. malate dehydrogenase (oxaloacetate-decarboxylating) (NADP+) (EC 1.1.1.40), encoded by WP_011966576.1.